One subsystem of 1305849.3 (emmamglass/PATHGENN), a genome-scale metabolic model of Enterococcus faecium Aus0085: 16 reactions and 38 genes.
The model file names no subsystems; reactions are grouped by the subsystem or pathway that their identifiers have in BiGG, VMH, KEGG or MetaCyc, so a group may be only a fragment of its pathway.
Gene identifiers with a prefix, such as efc:EFAU004_00634, appear to be sequence matches in KEGG and can belong to other species.

- Sucrose + Protein N-pros-phosphohistidine <=> 6-Phosphosucrose + Protein histidine in the cytosol. R06212 (EC 2.7.1.69), encoded by efc:EFAU004_00634 or cac:CA_C0423 or ceu:A7L45_02215 or bson:S101395_00369 or efau:EFAU085_01864 or cpat:CLPA_c29830 or rum:CK1_30570.
- H2O + 6-Phosphosucrose <=> D-glucose-6-phosphate + D-Fructose in the cytosol. Beta-Fructofuranosidase (EC 3.2.1.26), encoded by efc:EFAU004_01838 or efau:EFAU085_p2059 or efc:EFAU004_01829.
- Phosphate + Sucrose <=> D-Fructose + Glucose-1-phosphate in the cytosol. Sucrose:Phosphate Alpha-D-Glucosyltransferase (EC 2.4.1.7), encoded by dori:FH5T_18340.
- Amylose + Glucose-1-phosphate <=> Starch + Phosphate in the cytosol. 1,4-alpha-D-Glucan:orthophosphate alpha-D-glucosyltransferase (EC 2.4.1.1), encoded by theu:HPC62_18380 or let:O77CONTIG1_04657.
- TRHL + Protein N-pros-phosphohistidine <=> Trehalose 6-phosphate + Protein histidine in the cytosol. rxn11965 (EC 2.7.1.69), encoded by efc:EFAU004_01279 or efc:EFAU004_00179 or efc:EFAU004_01836.
- H2O + Trehalose 6-phosphate <=> ALPHA-D-GLUCOSE + 6-O-phosphonato-alpha-D-glucopyranose in the cytosol. Alpha,Alpha-Trehalose-6-Phosphate Phosphoglucohydrolase (EC 3.2.1.122), encoded by efc:EFAU004_00447 or efu:HMPREF0351_11012 or elp:P12B_c3817.
- beta-D-Glucose 1-phosphate + ALPHA-D-GLUCOSE => Maltose + Phosphate in the cytosol. Maltose:phosphate 1-beta-D-glucosyltransferase (EC 2.4.1.8), encoded by efc:EFAU004_00408.
- Maltose + Protein N-pros-phosphohistidine <=> maltose-6-phosphate + Protein histidine in the cytosol. Protein-N(pai)-phosphohistidine:sugar N(pai)-phosphotransferase (EC 2.7.1.69), encoded by efc:EFAU004_01279 or efc:EFAU004_00409 or efc:EFAU004_01836.
- H2O + maltose-6-phosphate <=> ALPHA-D-GLUCOSE + 6-O-phosphonato-alpha-D-glucopyranose in the cytosol. Maltose-6'-phosphate 6-phosphoglucohydrolase (EC 3.2.1.122), encoded by efu:HMPREF0351_11012 or elp:P12B_c3817.
- H2O + Sucrose <=> ALPHA-D-GLUCOSE + FRUCTOSE in the cytosol. R06088 (EC 3.2.1.20, 3.2.1.26, 3.2.1.48), encoded by efc:EFAU004_01838 or efau:EFAU085_01431 or efau:EFAU085_p2059 or efc:EFAU004_01829.
- Brachiose + H2O <=> beta-D-Glucose + ALPHA-D-GLUCOSE in the cytosol. Isomaltose 6-alpha-D-glucanohydrolase (EC 3.2.1.10), encoded by cbe:Cbei_0735.
- CELB + H2O <=> 2 beta-D-Glucose in the cytosol. Cellobiose Glucohydrolase (EC 3.2.1.21), encoded by eft:M395_03035 or efau:EFAU085_02770 or noa:BKM31_32915 or now:GBF35_11770.
- H2O + Maltose <=> 2 ALPHA-D-GLUCOSE in the cytosol. maltose glucohydrolase (EC 3.2.1.20), encoded by efau:EFAU085_01431.
- FRUCTOSE + ATP <=> ADP + H+ + 6-O-phosphonato-beta-D-fructofuranose in the cytosol. Hexokinase (EC 2.7.1.1, 2.7.1.4), encoded by efau:EFAU085_p2060 or efc:EFAU004_02555 or efu:HMPREF0351_10709 or efc:EFAU004_01835.
- beta-D-Glucose 1-phosphate <=> beta-D-Glucose 6-phosphate in the cytosol. beta-D-Glucose 1-phosphate 1,6-phosphomutase (EC 5.4.2.6), encoded by emu:EMQU_1651 or efc:EFAU004_00407 or csh:Closa_0870 or efc:EFAU004_02820 or efc:EFAU004_01493 or cbut:ATN24_19360 or efc:EFAU004_00618.
- D-Glucoside + H2O <=> ROH + D-Glucose in the cytosol. D-Glucoside glucohydrolase (EC 3.2.1.21), encoded by eft:M395_03035 or efau:EFAU085_02770 or noa:BKM31_32915 or now:GBF35_11770.

Subsystem: Starch and sucrose metabolism